One subsystem of AGORA2 Acinetobacter baumannii AB TG19617, a genome-scale metabolic model of Acinetobacter baumannii AB TG19617, version 2.01: 12 reactions and 10 genes.

1. adenylsuccinate lyase, EC 4.3.2.2
   N6-(1,2-Dicarboxyethyl)-AMP ⇌ AMP + Fumarate  (cytosol)
   Genes: B770_RS0115120

2. adenylosuccinate lyase, EC 4.3.2.2
   (S)-2-[5-Amino-1-(5-phospho-D-ribosyl)imidazole-4-carboxamido]succinate ⇌ 5-Amino-1-(5-Phospho-D-ribosyl)imidazole-4-carboxamide + Fumarate  (cytosol)
   Genes: B770_RS0115120

3. Phosphoribosylaminoimidazolecarboxamide Formyltransferase, EC 2.1.2.3
   10-Formyltetrahydrofolate + 5-Amino-1-(5-Phospho-D-ribosyl)imidazole-4-carboxamide ⇌ 5-Formamido-1-(5-phospho-D-ribosyl)imidazole-4-carboxamide + 5,6,7,8-Tetrahydrofolate  (cytosol)
   Genes: 1221273.3.798_12.peg

4. IMP Cyclohydrolase, EC 2.1.2.3, 3.5.4.10
   H2O + IMP ⇌ 5-Formamido-1-(5-phospho-D-ribosyl)imidazole-4-carboxamide  (cytosol)
   Genes: 1221273.3.798_12.peg

5. Glutamine Phosphoribosyldiphosphate Amidotransferase, EC 2.4.2.14
   L-glutamine + H2O + 5-Phospho-alpha-D-ribose 1-diphosphate → L-glutamate + Diphosphate + 5-Phospho-beta-D-ribosylamine  (cytosol)
   Genes: 1221273.3.877.peg

6. phosphoribosylglycinamide synthetase, EC 6.3.4.13
   ATP + Glycine + 5-Phospho-beta-D-ribosylamine → ADP + N1-(5-Phospho-D-ribosyl)glycinamide + H+ + phosphate  (cytosol)
   Genes: 1221273.3.799.peg

7. phosphoribosylglycinamide formyltransferase, irreversible, EC 2.1.2.2
   10-Formyltetrahydrofolate + N1-(5-Phospho-D-ribosyl)glycinamide → N2-Formyl-N1-(5-phospho-D-ribosyl)glycinamide + H+ + 5,6,7,8-Tetrahydrofolate  (cytosol)
   Genes: 1221273.3.3065_3.peg

8. Phosphoribosylformylglycinamidine Synthase, EC 6.3.5.3
   ATP + N2-Formyl-N1-(5-phospho-D-ribosyl)glycinamide + L-glutamine + H2O → ADP + 2-(Formamido)-N1-(5-phospho-D-ribosyl)acetamidine + L-glutamate + H+ + phosphate  (cytosol)
   Genes: 1221273.3.3087_5_6.peg or 1221273.3.3087_5_6.peg

9. phosphoribosylaminoimidazole synthase, EC 6.3.3.1
   ATP + 2-(Formamido)-N1-(5-phospho-D-ribosyl)acetamidine → ADP + 5-amino-1-(5-phospho-D-ribosyl)imidazole + 2 H+ + phosphate  (cytosol)
   Genes: 1221273.3.3066_8.peg

10. Phosphoribosylaminoimidazole carboxylase, EC 4.1.1.21
   5-amino-1-(5-phospho-D-ribosyl)imidazole + ATP + Bicarbonate → 5-amino-1-(5-phospho-D-ribosyl)imidazole-4-carboxylate + ADP + H+ + phosphate  (cytosol)
   Genes: 1221273.3.2409_9.peg

11. phosphoribosylaminoimidazolesuccinocarboxamide synthase, EC 6.3.2.6
   5-amino-1-(5-phospho-D-ribosyl)imidazole-4-carboxylate + L-aspartate + ATP → (S)-2-[5-Amino-1-(5-phospho-D-ribosyl)imidazole-4-carboxamido]succinate + ADP + H+ + phosphate  (cytosol)
   Genes: 1221273.3.1505_10.peg

12. GAR transformylase-T, EC 2.1.2.-
   ATP + Formate + N1-(5-Phospho-D-ribosyl)glycinamide → ADP + N2-Formyl-N1-(5-phospho-D-ribosyl)glycinamide + H+ + phosphate  (cytosol)
   Genes: B770_RS0100100

Genes: B770_RS0115120, 1221273.3.798_12.peg, 1221273.3.2409_9.peg, 1221273.3.3065_3.peg, B770_RS0100100, 1221273.3.877.peg, 1221273.3.799.peg, 1221273.3.3066_8.peg, 1221273.3.1505_10.peg, 1221273.3.3087_5_6.peg

Subsystem: Purine synthesis